modelSCE_galactosidase (edkerk/pcSecYeastSpecies): Reactions with no subsystem (part 113 of 120)
Organism: Saccharomyces cerevisiae S288C
21264 reactions and 874 genes.

reaction | equation | compartment | EC | gene rule | PMID
YNL178W folding into c | YNL178W_peptide → YNL178W_folding | cytoplasm | - | - | -
YNL178W Misfolding | YNL178W_folding → YNL178W_misfolding | cytoplasm | - | - | -
YNL178W Misfolding | YNL178W_misfolding → YNL178W_subunit | cytoplasm | - | - | -
r_YNL178W_subunit_degradation | 312 H2O + 312 ATP + YNL178W_subunit → 312 H+ + 312 phosphate + 22 L-glutamate + 7 L-methionine + 28 L-alanine + 7 L-glutamine + 312 ADP + 9 L-aspartate + 17 L-glycine + 20 L-arginine + 5 L-asparagine + 9 L-serine + L-cysteine + 2 L-histidine + 13 L-isoleucine + 11 L-proline + 13 L-threonine + 7 L-tyrosine + 19 L-leucine + 18 L-lysine + 8 L-phenylalanine + 25 L-valine | cytoplasm | - | - | -
YNL224C folding into c | YNL224C_peptide → YNL224C_folding | cytoplasm | - | - | -
YNL224C Misfolding | YNL224C_folding → YNL224C_misfolding | cytoplasm | - | - | -
YNL224C Misfolding | YNL224C_misfolding → YNL224C_subunit | cytoplasm | - | - | -
r_YNL224C_subunit_degradation | 997 H2O + 997 ATP + YNL224C_subunit → 997 H+ + 997 phosphate + 72 L-glutamate + 16 L-methionine + 34 L-alanine + 20 L-glutamine + 997 ADP + 63 L-aspartate + 51 L-glycine + 44 L-arginine + 50 L-asparagine + 71 L-serine + 3 L-cysteine + 19 L-histidine + 49 L-isoleucine + 36 L-proline + 33 L-threonine + 4 L-tryptophan + 24 L-tyrosine + 50 L-leucine + 68 L-lysine + 29 L-phenylalanine + 32 L-valine | cytoplasm | - | - | -
YNL301C folding into c | YNL301C_peptide → YNL301C_folding | cytoplasm | - | - | -
YNL301C Misfolding | YNL301C_folding → YNL301C_misfolding | cytoplasm | - | - | -
YNL301C Misfolding | YNL301C_misfolding → YNL301C_subunit | cytoplasm | - | - | -
r_YNL301C_subunit_degradation | 241 H2O + 241 ATP + YNL301C_subunit → 241 H+ + 241 phosphate + 5 L-glutamate + 3 L-methionine + 20 L-alanine + 4 L-glutamine + 241 ADP + 6 L-aspartate + 15 L-glycine + 22 L-arginine + 6 L-asparagine + 9 L-serine + L-cysteine + 5 L-histidine + 8 L-isoleucine + 9 L-proline + 13 L-threonine + 2 L-tyrosine + 15 L-leucine + 19 L-lysine + 9 L-phenylalanine + 16 L-valine | cytoplasm | - | - | -
YNL302C folding into c | YNL302C_peptide → YNL302C_folding | cytoplasm | - | - | -
YNL302C Misfolding | YNL302C_folding → YNL302C_misfolding | cytoplasm | - | - | -
YNL302C Misfolding | YNL302C_misfolding → YNL302C_subunit | cytoplasm | - | - | -
r_YNL302C_subunit_degradation | 187 H2O + 187 ATP + YNL302C_subunit → 187 H+ + 187 phosphate + 9 L-glutamate + 4 L-methionine + 14 L-alanine + 8 L-glutamine + 187 ADP + 8 L-aspartate + 15 L-glycine + 12 L-arginine + 5 L-asparagine + 10 L-serine + 2 L-histidine + 10 L-isoleucine + 5 L-proline + 2 L-threonine + L-tryptophan + 6 L-tyrosine + 8 L-leucine + 11 L-lysine + 3 L-phenylalanine + 12 L-valine | cytoplasm | - | - | -
YOL038W folding into c | YOL038W_peptide → YOL038W_folding | cytoplasm | - | - | -
YOL038W Misfolding | YOL038W_folding → YOL038W_misfolding | cytoplasm | - | - | -
YOL038W Misfolding | YOL038W_misfolding → YOL038W_subunit | cytoplasm | - | - | -
r_YOL038W_subunit_degradation | 330 H2O + 330 ATP + YOL038W_subunit → 330 H+ + 330 phosphate + 22 L-glutamate + 2 L-methionine + 13 L-alanine + 16 L-glutamine + 330 ADP + 13 L-aspartate + 15 L-glycine + 16 L-arginine + 7 L-asparagine + 23 L-serine + 4 L-cysteine + 4 L-histidine + 14 L-isoleucine + 10 L-proline + 17 L-threonine + L-tryptophan + 9 L-tyrosine + 18 L-leucine + 19 L-lysine + 6 L-phenylalanine + 26 L-valine | cytoplasm | - | - | -
YOL039W folding into c | YOL039W_peptide → YOL039W_folding | cytoplasm | - | - | -
YOL039W Misfolding | YOL039W_folding → YOL039W_misfolding | cytoplasm | - | - | -
YOL039W Misfolding | YOL039W_misfolding → YOL039W_subunit | cytoplasm | - | - | -
r_YOL039W_subunit_degradation | 137 H2O + 137 ATP + YOL039W_subunit → 137 H+ + 137 phosphate + 16 L-glutamate + 3 L-methionine + 22 L-alanine + 137 ADP + 8 L-aspartate + 10 L-glycine + 3 L-asparagine + 8 L-serine + 5 L-isoleucine + 3 L-proline + 3 L-threonine + 2 L-tyrosine + 10 L-leucine + 7 L-lysine + 2 L-phenylalanine + 5 L-valine | cytoplasm | - | - | -
YOL040C folding into c | YOL040C_peptide → YOL040C_folding | cytoplasm | - | - | -
YOL040C Misfolding | YOL040C_folding → YOL040C_misfolding | cytoplasm | - | - | -
YOL040C Misfolding | YOL040C_misfolding → YOL040C_subunit | cytoplasm | - | - | -
r_YOL040C_subunit_degradation | 184 H2O + 184 ATP + YOL040C_subunit → 184 H+ + 184 phosphate + 9 L-glutamate + 9 L-methionine + 14 L-alanine + 2 L-glutamine + 184 ADP + 2 L-aspartate + 10 L-glycine + 14 L-arginine + 5 L-asparagine + 7 L-serine + 4 L-histidine + 7 L-isoleucine + 9 L-proline + 8 L-threonine + 4 L-tyrosine + 9 L-leucine + 12 L-lysine + 7 L-phenylalanine + 11 L-valine | cytoplasm | - | - | -
YOL120C folding into c | YOL120C_peptide → YOL120C_folding | cytoplasm | - | - | -
YOL120C Misfolding | YOL120C_folding → YOL120C_misfolding | cytoplasm | - | - | -
YOL120C Misfolding | YOL120C_misfolding → YOL120C_subunit | cytoplasm | - | - | -
r_YOL120C_subunit_degradation | 241 H2O + 241 ATP + YOL120C_subunit → 241 H+ + 241 phosphate + 5 L-glutamate + 3 L-methionine + 20 L-alanine + 4 L-glutamine + 241 ADP + 6 L-aspartate + 15 L-glycine + 22 L-arginine + 6 L-asparagine + 9 L-serine + L-cysteine + 5 L-histidine + 8 L-isoleucine + 9 L-proline + 13 L-threonine + 2 L-tyrosine + 15 L-leucine + 19 L-lysine + 9 L-phenylalanine + 16 L-valine | cytoplasm | - | - | -
YOL121C folding into c | YOL121C_peptide → YOL121C_folding | cytoplasm | - | - | -
YOL121C Misfolding | YOL121C_folding → YOL121C_misfolding | cytoplasm | - | - | -
YOL121C Misfolding | YOL121C_misfolding → YOL121C_subunit | cytoplasm | - | - | -
r_YOL121C_subunit_degradation | 187 H2O + 187 ATP + YOL121C_subunit → 187 H+ + 187 phosphate + 9 L-glutamate + 4 L-methionine + 13 L-alanine + 8 L-glutamine + 187 ADP + 8 L-aspartate + 15 L-glycine + 12 L-arginine + 5 L-asparagine + 10 L-serine + 2 L-histidine + 10 L-isoleucine + 6 L-proline + 2 L-threonine + L-tryptophan + 6 L-tyrosine + 8 L-leucine + 11 L-lysine + 3 L-phenylalanine + 12 L-valine | cytoplasm | - | - | -
YOL127W folding into c | YOL127W_peptide → YOL127W_folding | cytoplasm | - | - | -
YOL127W Misfolding | YOL127W_folding → YOL127W_misfolding | cytoplasm | - | - | -
YOL127W Misfolding | YOL127W_misfolding → YOL127W_subunit | cytoplasm | - | - | -
r_YOL127W_subunit_degradation | 184 H2O + 184 ATP + YOL127W_subunit → 184 H+ + 184 phosphate + 5 L-glutamate + 4 L-methionine + 19 L-alanine + 3 L-glutamine + 184 ADP + 6 L-aspartate + 5 L-glycine + 7 L-arginine + 7 L-asparagine + 6 L-serine + L-histidine + 7 L-isoleucine + 6 L-proline + 10 L-threonine + 8 L-tyrosine + 11 L-leucine + 22 L-lysine + 2 L-phenylalanine + 14 L-valine | cytoplasm | - | - | -
YOR039W folding into c | YOR039W_peptide → YOR039W_folding | cytoplasm | - | - | -
YOR039W Misfolding | YOR039W_folding → YOR039W_misfolding | cytoplasm | - | - | -
YOR039W Misfolding | YOR039W_misfolding → YOR039W_subunit | cytoplasm | - | - | -
r_YOR039W_subunit_degradation | 335 H2O + 335 ATP + YOR039W_subunit → 335 H+ + 335 phosphate + 15 L-glutamate + 9 L-methionine + 7 L-alanine + 12 L-glutamine + 335 ADP + 24 L-aspartate + 16 L-glycine + 14 L-arginine + 5 L-asparagine + 19 L-serine + 6 L-cysteine + 7 L-histidine + 13 L-isoleucine + 11 L-proline + 11 L-threonine + 2 L-tryptophan + 14 L-tyrosine + 26 L-leucine + 19 L-lysine + 12 L-phenylalanine + 17 L-valine | cytoplasm | - | - | -
YOR061W folding into c | YOR061W_peptide → YOR061W_folding | cytoplasm | - | - | -
YOR061W Misfolding | YOR061W_folding → YOR061W_misfolding | cytoplasm | - | - | -
YOR061W Misfolding | YOR061W_misfolding → YOR061W_subunit | cytoplasm | - | - | -
r_YOR061W_subunit_degradation | 440 H2O + 440 ATP + YOR061W_subunit → 440 H+ + 440 phosphate + 20 L-glutamate + 9 L-methionine + 13 L-alanine + 11 L-glutamine + 440 ADP + 21 L-aspartate + 18 L-glycine + 15 L-arginine + 17 L-asparagine + 16 L-serine + 5 L-cysteine + 8 L-histidine + 23 L-isoleucine + 17 L-proline + 16 L-threonine + 5 L-tryptophan + 21 L-tyrosine + 34 L-leucine + 31 L-lysine + 14 L-phenylalanine + 26 L-valine | cytoplasm | - | - | -
YOR063W folding into c | YOR063W_peptide → YOR063W_folding | cytoplasm | - | - | -
YOR063W Misfolding | YOR063W_folding → YOR063W_misfolding | cytoplasm | - | - | -
YOR063W Misfolding | YOR063W_misfolding → YOR063W_subunit | cytoplasm | - | - | -
r_YOR063W_subunit_degradation | 503 H2O + 503 ATP + YOR063W_subunit → 503 H+ + 503 phosphate + 20 L-glutamate + 8 L-methionine + 33 L-alanine + 7 L-glutamine + 503 ADP + 16 L-aspartate + 31 L-glycine + 33 L-arginine + 8 L-asparagine + 21 L-serine + 2 L-cysteine + 17 L-histidine + 18 L-isoleucine + 14 L-proline + 27 L-threonine + 7 L-tryptophan + 12 L-tyrosine + 21 L-leucine + 43 L-lysine + 15 L-phenylalanine + 35 L-valine | cytoplasm | - | - | -
YOR096W folding into c | YOR096W_peptide → YOR096W_folding | cytoplasm | - | - | -
YOR096W Misfolding | YOR096W_folding → YOR096W_misfolding | cytoplasm | - | - | -
YOR096W Misfolding | YOR096W_misfolding → YOR096W_subunit | cytoplasm | - | - | -
r_YOR096W_subunit_degradation | 247 H2O + 247 ATP + YOR096W_subunit → 247 H+ + 247 phosphate + 15 L-glutamate + 2 L-methionine + 13 L-alanine + 14 L-glutamine + 247 ADP + 7 L-aspartate + 7 L-glycine + 13 L-arginine + 3 L-asparagine + 12 L-serine + 4 L-histidine + 12 L-isoleucine + 11 L-proline + 9 L-threonine + 3 L-tyrosine + 21 L-leucine + 19 L-lysine + 9 L-phenylalanine + 17 L-valine | cytoplasm | - | - | -
YOR117W folding into c | YOR117W_peptide → YOR117W_folding | cytoplasm | - | - | -
YOR117W Misfolding | YOR117W_folding → YOR117W_misfolding | cytoplasm | - | - | -
YOR117W Misfolding | YOR117W_misfolding → YOR117W_subunit | cytoplasm | - | - | -
r_YOR117W_subunit_degradation | 564 H2O + 564 ATP + YOR117W_subunit → 564 H+ + 564 phosphate + 36 L-glutamate + 14 L-methionine + 36 L-alanine + 20 L-glutamine + 564 ADP + 37 L-aspartate + 23 L-glycine + 24 L-arginine + 21 L-asparagine + 26 L-serine + L-cysteine + 3 L-histidine + 21 L-isoleucine + 16 L-proline + 24 L-threonine + L-tryptophan + 6 L-tyrosine + 48 L-leucine + 33 L-lysine + 13 L-phenylalanine + 32 L-valine | cytoplasm | - | - | -
YOR157C folding into c | YOR157C_peptide → YOR157C_folding | cytoplasm | - | - | -
YOR157C Misfolding | YOR157C_folding → YOR157C_misfolding | cytoplasm | - | - | -
YOR157C Misfolding | YOR157C_misfolding → YOR157C_subunit | cytoplasm | - | - | -
r_YOR157C_subunit_degradation | 339 H2O + 339 ATP + YOR157C_subunit → 339 H+ + 339 phosphate + 14 L-glutamate + 5 L-methionine + 26 L-alanine + 12 L-glutamine + 339 ADP + 13 L-aspartate + 21 L-glycine + 8 L-arginine + 13 L-asparagine + 21 L-serine + 4 L-cysteine + 9 L-histidine + 18 L-isoleucine + 7 L-proline + 18 L-threonine + 3 L-tryptophan + 9 L-tyrosine + 21 L-leucine + 15 L-lysine + 6 L-phenylalanine + 19 L-valine | cytoplasm | - | - | -
YOR182C folding into c | YOR182C_peptide → YOR182C_folding | cytoplasm | - | - | -
YOR182C Misfolding | YOR182C_folding → YOR182C_misfolding | cytoplasm | - | - | -
YOR182C Misfolding | YOR182C_misfolding → YOR182C_subunit | cytoplasm | - | - | -
r_YOR182C_subunit_degradation | 81 H2O + 81 ATP + YOR182C_subunit → 81 H+ + 81 phosphate + 2 L-glutamate + 3 L-methionine + 4 L-alanine + 2 L-glutamine + 81 ADP + 5 L-glycine + 7 L-arginine + 3 L-asparagine + 3 L-serine + L-histidine + 5 L-proline + 4 L-threonine + 2 L-tyrosine + 4 L-leucine + 11 L-lysine + L-phenylalanine + 7 L-valine | cytoplasm | - | - | -
YOR234C folding into c | YOR234C_peptide → YOR234C_folding | cytoplasm | - | - | -
YOR234C Misfolding | YOR234C_folding → YOR234C_misfolding | cytoplasm | - | - | -
YOR234C Misfolding | YOR234C_misfolding → YOR234C_subunit | cytoplasm | - | - | -
r_YOR234C_subunit_degradation | 139 H2O + 139 ATP + YOR234C_subunit → 139 H+ + 139 phosphate + 4 L-glutamate + 3 L-methionine + 8 L-alanine + 3 L-glutamine + 139 ADP + 8 L-glycine + 11 L-arginine + 7 L-asparagine + 9 L-serine + 3 L-histidine + 6 L-isoleucine + 4 L-proline + 5 L-threonine + L-tryptophan + 6 L-tyrosine + 6 L-leucine + 9 L-lysine + 4 L-phenylalanine + 11 L-valine | cytoplasm | - | - | -
YOR259C folding into c | YOR259C_peptide → YOR259C_folding | cytoplasm | - | - | -
YOR259C Misfolding | YOR259C_folding → YOR259C_misfolding | cytoplasm | - | - | -
YOR259C Misfolding | YOR259C_misfolding → YOR259C_subunit | cytoplasm | - | - | -
r_YOR259C_subunit_degradation | 568 H2O + 568 ATP + YOR259C_subunit → 568 H+ + 568 phosphate + 45 L-glutamate + 12 L-methionine + 28 L-alanine + 21 L-glutamine + 568 ADP + 29 L-aspartate + 32 L-glycine + 31 L-arginine + 15 L-asparagine + 17 L-serine + 2 L-cysteine + 9 L-histidine + 34 L-isoleucine + 22 L-proline + 25 L-threonine + 9 L-tyrosine + 38 L-leucine + 32 L-lysine + 16 L-phenylalanine + 21 L-valine | cytoplasm | - | - | -
YOR261C folding into c | YOR261C_peptide → YOR261C_folding | cytoplasm | - | - | -
YOR261C Misfolding | YOR261C_folding → YOR261C_misfolding | cytoplasm | - | - | -
YOR261C Misfolding | YOR261C_misfolding → YOR261C_subunit | cytoplasm | - | - | -
r_YOR261C_subunit_degradation | 439 H2O + 439 ATP + YOR261C_subunit → 439 H+ + 439 phosphate + 28 L-glutamate + 5 L-methionine + 16 L-alanine + 16 L-glutamine + 439 ADP + 27 L-aspartate + 14 L-glycine + 11 L-arginine + 26 L-asparagine + 20 L-serine + 3 L-cysteine + 8 L-histidine + 26 L-isoleucine + 10 L-proline + 17 L-threonine + 2 L-tryptophan + 7 L-tyrosine + 39 L-leucine + 34 L-lysine + 7 L-phenylalanine + 23 L-valine | cytoplasm | - | - | -
YOR267C folding into c | YOR267C_peptide → YOR267C_folding | cytoplasm | - | - | -
YOR267C Misfolding | YOR267C_folding → YOR267C_misfolding | cytoplasm | - | - | -
YOR267C Misfolding | YOR267C_misfolding → YOR267C_subunit | cytoplasm | - | - | -
r_YOR267C_subunit_degradation | 986 H2O + 986 ATP + YOR267C_subunit → 986 H+ + 986 phosphate + 36 L-glutamate + 16 L-methionine + 43 L-alanine + 45 L-glutamine + 986 ADP + 56 L-aspartate + 28 L-glycine + 31 L-arginine + 67 L-asparagine + 72 L-serine + 19 L-cysteine + 47 L-histidine + 36 L-isoleucine + 40 L-proline + 45 L-threonine + 3 L-tryptophan + 21 L-tyrosine + 42 L-leucine + 56 L-lysine + 20 L-phenylalanine + 37 L-valine | cytoplasm | - | - | -
YOR293W folding into c | YOR293W_peptide → YOR293W_folding | cytoplasm | - | - | -
YOR293W Misfolding | YOR293W_folding → YOR293W_misfolding | cytoplasm | - | - | -
YOR293W Misfolding | YOR293W_misfolding → YOR293W_subunit | cytoplasm | - | - | -
r_YOR293W_subunit_degradation | 136 H2O + 136 ATP + YOR293W_subunit → 136 H+ + 136 phosphate + 10 L-glutamate + 3 L-methionine + 3 L-alanine + 9 L-glutamine + 136 ADP + 3 L-aspartate + 4 L-glycine + 6 L-arginine + 5 L-asparagine + 3 L-serine + 3 L-histidine + 5 L-isoleucine + 5 L-proline + 7 L-threonine + L-tryptophan + 11 L-tyrosine + 9 L-leucine + 9 L-lysine + 3 L-phenylalanine + 7 L-valine | cytoplasm | - | - | -
YOR312C folding into c | YOR312C_peptide → YOR312C_folding | cytoplasm | - | - | -
YOR312C Misfolding | YOR312C_folding → YOR312C_misfolding | cytoplasm | - | - | -
YOR312C Misfolding | YOR312C_misfolding → YOR312C_subunit | cytoplasm | - | - | -
r_YOR312C_subunit_degradation | 223 H2O + 223 ATP + YOR312C_subunit → 223 H+ + 223 phosphate + 10 L-glutamate + 5 L-methionine + 12 L-alanine + 7 L-glutamine + 223 ADP + 5 L-aspartate + 4 L-glycine + 16 L-arginine + 5 L-asparagine + 12 L-serine + 7 L-histidine + 10 L-isoleucine + 7 L-proline + 9 L-threonine + 2 L-tryptophan + 9 L-tyrosine + 9 L-leucine + 19 L-lysine + 10 L-phenylalanine + 15 L-valine | cytoplasm | - | - | -
YOR362C folding into c | YOR362C_peptide → YOR362C_folding | cytoplasm | - | - | -
YOR362C Misfolding | YOR362C_folding → YOR362C_misfolding | cytoplasm | - | - | -
YOR362C Misfolding | YOR362C_misfolding → YOR362C_subunit | cytoplasm | - | - | -
r_YOR362C_subunit_degradation | 374 H2O + 374 ATP + YOR362C_subunit → 374 H+ + 374 phosphate + 22 L-glutamate + 4 L-methionine + 24 L-alanine + 10 L-glutamine + 374 ADP + 23 L-aspartate + 25 L-glycine + 9 L-arginine + 15 L-asparagine + 20 L-serine + 3 L-cysteine + 9 L-histidine + 16 L-isoleucine + 10 L-proline + 13 L-threonine + 2 L-tryptophan + 10 L-tyrosine + 21 L-leucine + 21 L-lysine + 10 L-phenylalanine + 22 L-valine | cytoplasm | - | - | -
YOR369C folding into c | YOR369C_peptide → YOR369C_folding | cytoplasm | - | - | -
YOR369C Misfolding | YOR369C_folding → YOR369C_misfolding | cytoplasm | - | - | -
YOR369C Misfolding | YOR369C_misfolding → YOR369C_subunit | cytoplasm | - | - | -
r_YOR369C_subunit_degradation | 185 H2O + 185 ATP + YOR369C_subunit → 185 H+ + 185 phosphate + 18 L-glutamate + 4 L-methionine + 14 L-alanine + 5 L-glutamine + 185 ADP + 7 L-aspartate + 10 L-glycine + 6 L-arginine + 5 L-asparagine + 7 L-serine + 2 L-histidine + 6 L-isoleucine + 2 L-proline + 8 L-threonine + 2 L-tryptophan + 15 L-leucine + 9 L-lysine + L-phenylalanine + 23 L-valine | cytoplasm | - | - | -
YPL012W folding into c | YPL012W_peptide → YPL012W_folding | cytoplasm | - | - | -
YPL012W Misfolding | YPL012W_folding → YPL012W_misfolding | cytoplasm | - | - | -
YPL012W Misfolding | YPL012W_misfolding → YPL012W_subunit | cytoplasm | - | - | -
r_YPL012W_subunit_degradation | 1596 H2O + 1596 ATP + YPL012W_subunit → 1596 H+ + 1596 phosphate + 84 L-glutamate + 25 L-methionine + 87 L-alanine + 43 L-glutamine + 1596 ADP + 70 L-aspartate + 47 L-glycine + 55 L-arginine + 67 L-asparagine + 117 L-serine + 15 L-cysteine + 19 L-histidine + 88 L-isoleucine + 46 L-proline + 69 L-threonine + 7 L-tryptophan + 31 L-tyrosine + 134 L-leucine + 95 L-lysine + 52 L-phenylalanine + 78 L-valine | cytoplasm | - | - | -
YPL079W folding into c | YPL079W_peptide → YPL079W_folding | cytoplasm | - | - | -
YPL079W Misfolding | YPL079W_folding → YPL079W_misfolding | cytoplasm | - | - | -
YPL079W Misfolding | YPL079W_misfolding → YPL079W_subunit | cytoplasm | - | - | -
r_YPL079W_subunit_degradation | 208 H2O + 208 ATP + YPL079W_subunit → 208 H+ + 208 phosphate + 8 L-glutamate + 6 L-methionine + 11 L-alanine + 9 L-glutamine + 208 ADP + 3 L-aspartate + 12 L-glycine + 14 L-arginine + 7 L-asparagine + 9 L-serine + L-cysteine + 6 L-histidine + 9 L-isoleucine + 6 L-proline + 7 L-threonine + 8 L-tyrosine + 7 L-leucine + 17 L-lysine + 5 L-phenylalanine + 16 L-valine | cytoplasm | - | - | -
YPL081W folding into c | YPL081W_peptide → YPL081W_folding | cytoplasm | - | - | -
YPL081W Misfolding | YPL081W_folding → YPL081W_misfolding | cytoplasm | - | - | -
YPL081W Misfolding | YPL081W_misfolding → YPL081W_subunit | cytoplasm | - | - | -
r_YPL081W_subunit_degradation | 256 H2O + 256 ATP + YPL081W_subunit → 256 H+ + 256 phosphate + 16 L-glutamate + 3 L-methionine + 21 L-alanine + 5 L-glutamine + 256 ADP + 12 L-aspartate + 10 L-glycine + 23 L-arginine + 4 L-asparagine + 12 L-serine + 4 L-histidine + 9 L-isoleucine + 9 L-proline + 7 L-threonine + 6 L-tyrosine + 20 L-leucine + 18 L-lysine + 7 L-phenylalanine + 12 L-valine | cytoplasm | - | - | -
YPL090C folding into c | YPL090C_peptide → YPL090C_folding | cytoplasm | - | - | -
YPL090C Misfolding | YPL090C_folding → YPL090C_misfolding | cytoplasm | - | - | -
YPL090C Misfolding | YPL090C_misfolding → YPL090C_subunit | cytoplasm | - | - | -
r_YPL090C_subunit_degradation | 306 H2O + 306 ATP + YPL090C_subunit → 306 H+ + 306 phosphate + 17 L-glutamate + 3 L-methionine + 18 L-alanine + 12 L-glutamine + 306 ADP + 12 L-aspartate + 17 L-glycine + 28 L-arginine + 7 L-asparagine + 9 L-serine + L-cysteine + 2 L-histidine + 12 L-isoleucine + 9 L-proline + 10 L-threonine + 5 L-tyrosine + 20 L-leucine + 28 L-lysine + 9 L-phenylalanine + 18 L-valine | cytoplasm | - | - | -
YPL131W folding into c | YPL131W_peptide → YPL131W_folding | cytoplasm | - | - | -
YPL131W Misfolding | YPL131W_folding → YPL131W_misfolding | cytoplasm | - | - | -
YPL131W Misfolding | YPL131W_misfolding → YPL131W_subunit | cytoplasm | - | - | -
r_YPL131W_subunit_degradation | 386 H2O + 386 ATP + YPL131W_subunit → 386 H+ + 386 phosphate + 27 L-glutamate + 3 L-methionine + 32 L-alanine + 12 L-glutamine + 386 ADP + 19 L-aspartate + 20 L-glycine + 22 L-arginine + 4 L-asparagine + 16 L-serine + L-cysteine + 6 L-histidine + 14 L-isoleucine + 10 L-proline + 21 L-threonine + 2 L-tryptophan + 17 L-tyrosine + 23 L-leucine + 22 L-lysine + 14 L-phenylalanine + 13 L-valine | cytoplasm | - | - | -
YPL143W folding into c | YPL143W_peptide → YPL143W_folding | cytoplasm | - | - | -
YPL143W Misfolding | YPL143W_folding → YPL143W_misfolding | cytoplasm | - | - | -
YPL143W Misfolding | YPL143W_misfolding → YPL143W_subunit | cytoplasm | - | - | -
r_YPL143W_subunit_degradation | 139 H2O + 139 ATP + YPL143W_subunit → 139 H+ + 139 phosphate + 3 L-glutamate + 3 L-methionine + 8 L-alanine + 3 L-glutamine + 139 ADP + L-aspartate + 8 L-glycine + 11 L-arginine + 7 L-asparagine + 9 L-serine + 3 L-histidine + 6 L-isoleucine + 4 L-proline + 5 L-threonine + L-tryptophan + 6 L-tyrosine + 6 L-leucine + 9 L-lysine + 4 L-phenylalanine + 11 L-valine | cytoplasm | - | - | -
YPL169C folding into c | YPL169C_peptide → YPL169C_folding | cytoplasm | - | - | -
YPL169C Misfolding | YPL169C_folding → YPL169C_misfolding | cytoplasm | - | - | -
YPL169C Misfolding | YPL169C_misfolding → YPL169C_subunit | cytoplasm | - | - | -
r_YPL169C_subunit_degradation | 778 H2O + 778 ATP + YPL169C_subunit → 778 H+ + 778 phosphate + 28 L-glutamate + 22 L-methionine + 35 L-alanine + 42 L-glutamine + 778 ADP + 21 L-aspartate + 26 L-glycine + 22 L-arginine + 53 L-asparagine + 59 L-serine + L-cysteine + 8 L-histidine + 34 L-isoleucine + 33 L-proline + 35 L-threonine + 7 L-tryptophan + 16 L-tyrosine + 58 L-leucine + 36 L-lysine + 28 L-phenylalanine + 36 L-valine | cytoplasm | - | - | -
YPL198W folding into c | YPL198W_peptide → YPL198W_folding | cytoplasm | - | - | -
YPL198W Misfolding | YPL198W_folding → YPL198W_misfolding | cytoplasm | - | - | -
YPL198W Misfolding | YPL198W_misfolding → YPL198W_subunit | cytoplasm | - | - | -
r_YPL198W_subunit_degradation | 317 H2O + 317 ATP + YPL198W_subunit → 317 H+ + 317 phosphate + 16 L-glutamate + 3 L-methionine + 23 L-alanine + 12 L-glutamine + 317 ADP + 4 L-aspartate + 15 L-glycine + 15 L-arginine + 14 L-asparagine + 11 L-serine + 4 L-histidine + 22 L-isoleucine + 11 L-proline + 11 L-threonine + 2 L-tryptophan + 10 L-tyrosine + 20 L-leucine + 29 L-lysine + 10 L-phenylalanine + 13 L-valine | cytoplasm | - | - | -
YPL211W folding into c | YPL211W_peptide → YPL211W_folding | cytoplasm | - | - | -
YPL211W Misfolding | YPL211W_folding → YPL211W_misfolding | cytoplasm | - | - | -
YPL211W Misfolding | YPL211W_misfolding → YPL211W_subunit | cytoplasm | - | - | -
r_YPL211W_subunit_degradation | 235 H2O + 235 ATP + YPL211W_subunit → 235 H+ + 235 phosphate + 10 L-glutamate + 7 L-methionine + 12 L-alanine + 4 L-glutamine + 235 ADP + 9 L-aspartate + 13 L-glycine + 9 L-arginine + 7 L-asparagine + 9 L-serine + L-cysteine + 7 L-histidine + 10 L-isoleucine + 8 L-proline + 11 L-threonine + L-tryptophan + 6 L-tyrosine + 17 L-leucine + 15 L-lysine + 10 L-phenylalanine + 16 L-valine | cytoplasm | - | - | -
YPL217C folding into c | YPL217C_peptide → YPL217C_folding | cytoplasm | - | - | -
YPL217C Misfolding | YPL217C_folding → YPL217C_misfolding | cytoplasm | - | - | -
YPL217C Misfolding | YPL217C_misfolding → YPL217C_subunit | cytoplasm | - | - | -
r_YPL217C_subunit_degradation | 1537 H2O + 1537 ATP + YPL217C_subunit → 1537 H+ + 1537 phosphate + 118 L-glutamate + 34 L-methionine + 69 L-alanine + 41 L-glutamine + 1537 ADP + 88 L-aspartate + 75 L-glycine + 75 L-arginine + 51 L-asparagine + 62 L-serine + 6 L-cysteine + 23 L-histidine + 63 L-isoleucine + 54 L-proline + 66 L-threonine + 11 L-tryptophan + 29 L-tyrosine + 82 L-leucine + 123 L-lysine + 53 L-phenylalanine + 61 L-valine | cytoplasm | - | - | -
YPL220W folding into c | YPL220W_peptide → YPL220W_folding | cytoplasm | - | - | -
YPL220W Misfolding | YPL220W_folding → YPL220W_misfolding | cytoplasm | - | - | -
YPL220W Misfolding | YPL220W_misfolding → YPL220W_subunit | cytoplasm | - | - | -
r_YPL220W_subunit_degradation | 282 H2O + 282 ATP + YPL220W_subunit → 282 H+ + 282 phosphate + 9 L-glutamate + 7 L-methionine + 9 L-alanine + 8 L-glutamine + 282 ADP + 12 L-aspartate + 10 L-glycine + 9 L-arginine + 14 L-asparagine + 19 L-serine + 4 L-cysteine + 2 L-histidine + 8 L-isoleucine + 9 L-proline + 6 L-threonine + L-tryptophan + 5 L-tyrosine + 25 L-leucine + 28 L-lysine + 10 L-phenylalanine + 23 L-valine | cytoplasm | - | - | -
YPL249C_A folding into c | YPL249C_A_peptide → YPL249C_A_folding | cytoplasm | - | - | -
YPL249C_A Misfolding | YPL249C_A_folding → YPL249C_A_misfolding | cytoplasm | - | - | -
YPL249C_A Misfolding | YPL249C_A_misfolding → YPL249C_A_subunit | cytoplasm | - | - | -
r_YPL249C_A_subunit_degradation | 130 H2O + 130 ATP + YPL249C_A_subunit → 130 H+ + 130 phosphate + 5 L-glutamate + 4 L-methionine + 12 L-alanine + L-glutamine + 130 ADP + L-aspartate + 7 L-glycine + 12 L-arginine + 5 L-asparagine + 7 L-serine + L-histidine + 8 L-isoleucine + 3 L-proline + 5 L-threonine + 2 L-tyrosine + 6 L-leucine + 14 L-lysine + 2 L-phenylalanine + 6 L-valine | cytoplasm | - | - | -
YPR016C folding into c | YPR016C_peptide → YPR016C_folding | cytoplasm | - | - | -
YPR016C Misfolding | YPR016C_folding → YPR016C_misfolding | cytoplasm | - | - | -
YPR016C Misfolding | YPR016C_misfolding → YPR016C_subunit | cytoplasm | - | - | -
r_YPR016C_subunit_degradation | 318 H2O + 318 ATP + YPR016C_subunit → 318 H+ + 318 phosphate + 18 L-glutamate + 4 L-methionine + 14 L-alanine + 13 L-glutamine + 318 ADP + 12 L-aspartate + 20 L-glycine + 13 L-arginine + 13 L-asparagine + 22 L-serine + 4 L-cysteine + 4 L-histidine + 16 L-isoleucine + 8 L-proline + 20 L-threonine + 6 L-tyrosine + 26 L-leucine + 2 L-lysine + 6 L-phenylalanine + 25 L-valine | cytoplasm | - | - | -
YPR043W folding into c | YPR043W_peptide → YPR043W_folding | cytoplasm | - | - | -
YPR043W Misfolding | YPR043W_folding → YPR043W_misfolding | cytoplasm | - | - | -
YPR043W Misfolding | YPR043W_misfolding → YPR043W_subunit | cytoplasm | - | - | -
r_YPR043W_subunit_degradation | 119 H2O + 119 ATP + YPR043W_subunit → 119 H+ + 119 phosphate + 3 L-glutamate + 3 L-methionine + 11 L-alanine + 3 L-glutamine + 119 ADP + L-aspartate + 9 L-glycine + 10 L-arginine + 6 L-serine + 5 L-cysteine + L-histidine + 4 L-isoleucine + 9 L-threonine + L-tryptophan + 4 L-tyrosine + 3 L-leucine + 11 L-lysine + L-phenylalanine + 8 L-valine | cytoplasm | - | - | -
YPR102C folding into c | YPR102C_peptide → YPR102C_folding | cytoplasm | - | - | -
YPR102C Misfolding | YPR102C_folding → YPR102C_misfolding | cytoplasm | - | - | -
YPR102C Misfolding | YPR102C_misfolding → YPR102C_subunit | cytoplasm | - | - | -
r_YPR102C_subunit_degradation | 226 H2O + 226 ATP + YPR102C_subunit → 226 H+ + 226 phosphate + 10 L-glutamate + 5 L-methionine + 9 L-alanine + 6 L-glutamine + 226 ADP + 11 L-aspartate + 15 L-glycine + 16 L-arginine + 7 L-asparagine + 10 L-serine + L-cysteine + 3 L-histidine + 10 L-isoleucine + 5 L-proline + 11 L-threonine + L-tryptophan + 5 L-tyrosine + 11 L-leucine + 17 L-lysine + 7 L-phenylalanine + 15 L-valine | cytoplasm | - | - | -
YPR103W folding into c | YPR103W_peptide → YPR103W_folding | cytoplasm | - | - | -
YPR103W Misfolding | YPR103W_folding → YPR103W_misfolding | cytoplasm | - | - | -
YPR103W Misfolding | YPR103W_misfolding → YPR103W_subunit | cytoplasm | - | - | -
r_YPR103W_subunit_degradation | 373 H2O + 373 ATP + YPR103W_subunit → 373 H+ + 373 phosphate + 15 L-glutamate + 5 L-methionine + 25 L-alanine + 13 L-glutamine + 373 ADP + 17 L-aspartate + 27 L-glycine + 13 L-arginine + 12 L-asparagine + 22 L-serine + 5 L-cysteine + 7 L-histidine + 16 L-isoleucine + 8 L-proline + 16 L-threonine + 6 L-tryptophan + 12 L-tyrosine + 23 L-leucine + 14 L-lysine + 12 L-phenylalanine + 20 L-valine | cytoplasm | - | - | -
YPR108W folding into c | YPR108W_peptide → YPR108W_folding | cytoplasm | - | - | -
YPR108W Misfolding | YPR108W_folding → YPR108W_misfolding | cytoplasm | - | - | -
YPR108W Misfolding | YPR108W_misfolding → YPR108W_subunit | cytoplasm | - | - | -
r_YPR108W_subunit_degradation | 557 H2O + 557 ATP + YPR108W_subunit → 557 H+ + 557 phosphate + 42 L-glutamate + 7 L-methionine + 32 L-alanine + 16 L-glutamine + 557 ADP + 24 L-aspartate + 18 L-glycine + 16 L-arginine + 23 L-asparagine + 33 L-serine + 5 L-cysteine + 4 L-histidine + 22 L-isoleucine + 8 L-proline + 21 L-threonine + 3 L-tryptophan + 26 L-tyrosine + 50 L-leucine + 38 L-lysine + 14 L-phenylalanine + 28 L-valine | cytoplasm | - | - | -
YPR132W folding into c | YPR132W_peptide → YPR132W_folding | cytoplasm | - | - | -
YPR132W Misfolding | YPR132W_folding → YPR132W_misfolding | cytoplasm | - | - | -
YPR132W Misfolding | YPR132W_misfolding → YPR132W_subunit | cytoplasm | - | - | -
r_YPR132W_subunit_degradation | 188 H2O + 188 ATP + YPR132W_subunit → 188 H+ + 188 phosphate + 7 L-glutamate + 2 L-methionine + 9 L-alanine + 2 L-glutamine + 188 ADP + 4 L-aspartate + 16 L-glycine + 12 L-arginine + 10 L-asparagine + 10 L-serine + 2 L-cysteine + 2 L-histidine + 5 L-isoleucine + 6 L-proline + 2 L-threonine + 2 L-tryptophan + L-tyrosine + 13 L-leucine + 22 L-lysine + 6 L-phenylalanine + 13 L-valine | cytoplasm | - | - | -
r_YAL025C_peptide_translation | 1230 H2O + 615 ATP + 615 GTP + 21 Ala-tRNA(Ala) + 20 Arg-tRNA(Arg) + 14 Asn-tRNA(Asn) + 22 Asp-tRNA(Asp) + 6 Cys-tRNA(Cys) + 14 Gln-tRNA(Gln) + 45 Glu-tRNA(Glu) + 11 Gly-tRNA(Gly) + 7 His-tRNA(His) + 10 Ile-tRNA(Ile) + 18 Leu-tRNA(Leu) + 32 Lys-tRNA(Lys) + 7 Met-tRNA(Met) + 5 Phe-tRNA(Phe) + 7 Pro-tRNA(Pro) + 23 Ser-tRNA(Ser) + 11 Thr-tRNA(Thr) + 6 Trp-tRNA(Trp) + 10 Tyr-tRNA(Tyr) + 18 Val-tRNA(Val) → 1230 H+ + 1230 phosphate + 615 ADP + 615 GDP + 21 tRNA(Ala) + 20 tRNA(Arg) + 14 tRNA(Asn) + 22 tRNA(Asp) + 6 tRNA(Cys) + 14 tRNA(Gln) + 45 tRNA(Glu) + 11 tRNA(Gly) + 7 tRNA(His) + 10 tRNA(Ile) + 18 tRNA(Leu) + 32 tRNA(Lys) + 7 tRNA(Met) + 5 tRNA(Phe) + 7 tRNA(Pro) + 23 tRNA(Ser) + 11 tRNA(Thr) + 6 tRNA(Trp) + 10 tRNA(Tyr) + 18 tRNA(Val) + YAL025C_peptide | cytoplasm | - | - | -
r_YBL004W_peptide_translation | 9978 H2O + 4989 ATP + 4989 GTP + 115 Ala-tRNA(Ala) + 121 Arg-tRNA(Arg) + 138 Asn-tRNA(Asn) + 139 Asp-tRNA(Asp) + 19 Cys-tRNA(Cys) + 84 Gln-tRNA(Gln) + 173 Glu-tRNA(Glu) + 71 Gly-tRNA(Gly) + 55 His-tRNA(His) + 189 Ile-tRNA(Ile) + 331 Leu-tRNA(Leu) + 179 Lys-tRNA(Lys) + 53 Met-tRNA(Met) + 132 Phe-tRNA(Phe) + 70 Pro-tRNA(Pro) + 232 Ser-tRNA(Ser) + 137 Thr-tRNA(Thr) + 22 Trp-tRNA(Trp) + 92 Tyr-tRNA(Tyr) + 142 Val-tRNA(Val) → 9978 H+ + 9978 phosphate + 4989 ADP + 4989 GDP + 115 tRNA(Ala) + 121 tRNA(Arg) + 138 tRNA(Asn) + 139 tRNA(Asp) + 19 tRNA(Cys) + 84 tRNA(Gln) + 173 tRNA(Glu) + 71 tRNA(Gly) + 55 tRNA(His) + 189 tRNA(Ile) + 331 tRNA(Leu) + 179 tRNA(Lys) + 53 tRNA(Met) + 132 tRNA(Phe) + 70 tRNA(Pro) + 232 tRNA(Ser) + 137 tRNA(Thr) + 22 tRNA(Trp) + 92 tRNA(Tyr) + 142 tRNA(Val) + YBL004W_peptide | cytoplasm | - | - | -
r_YBL027W_peptide_translation | 762 H2O + 381 ATP + 381 GTP + 26 Ala-tRNA(Ala) + 28 Arg-tRNA(Arg) + 8 Asn-tRNA(Asn) + 7 Asp-tRNA(Asp) + 7 Gln-tRNA(Gln) + 12 Glu-tRNA(Glu) + 9 Gly-tRNA(Gly) + 7 His-tRNA(His) + 7 Ile-tRNA(Ile) + 16 Leu-tRNA(Leu) + 23 Lys-tRNA(Lys) + 2 Met-tRNA(Met) + Phe-tRNA(Phe) + 2 Pro-tRNA(Pro) + 9 Ser-tRNA(Ser) + 6 Thr-tRNA(Thr) + 2 Trp-tRNA(Trp) + 4 Tyr-tRNA(Tyr) + 14 Val-tRNA(Val) → 762 H+ + 762 phosphate + 381 ADP + 381 GDP + 26 tRNA(Ala) + 28 tRNA(Arg) + 8 tRNA(Asn) + 7 tRNA(Asp) + 7 tRNA(Gln) + 12 tRNA(Glu) + 9 tRNA(Gly) + 7 tRNA(His) + 7 tRNA(Ile) + 16 tRNA(Leu) + 23 tRNA(Lys) + 2 tRNA(Met) + tRNA(Phe) + 2 tRNA(Pro) + 9 tRNA(Ser) + 6 tRNA(Thr) + 2 tRNA(Trp) + 4 tRNA(Tyr) + 14 tRNA(Val) + YBL027W_peptide | cytoplasm | - | - | -
r_YBL041W_peptide_translation | 970 H2O + 485 ATP + 485 GTP + 19 Ala-tRNA(Ala) + 11 Arg-tRNA(Arg) + 15 Asn-tRNA(Asn) + 18 Asp-tRNA(Asp) + 2 Cys-tRNA(Cys) + 6 Gln-tRNA(Gln) + 15 Glu-tRNA(Glu) + 21 Gly-tRNA(Gly) + 6 His-tRNA(His) + 16 Ile-tRNA(Ile) + 15 Leu-tRNA(Leu) + 17 Lys-tRNA(Lys) + 4 Met-tRNA(Met) + 13 Phe-tRNA(Phe) + 8 Pro-tRNA(Pro) + 16 Ser-tRNA(Ser) + 10 Thr-tRNA(Thr) + Trp-tRNA(Trp) + 13 Tyr-tRNA(Tyr) + 16 Val-tRNA(Val) → 970 H+ + 970 phosphate + 485 ADP + 485 GDP + 19 tRNA(Ala) + 11 tRNA(Arg) + 15 tRNA(Asn) + 18 tRNA(Asp) + 2 tRNA(Cys) + 6 tRNA(Gln) + 15 tRNA(Glu) + 21 tRNA(Gly) + 6 tRNA(His) + 16 tRNA(Ile) + 15 tRNA(Leu) + 17 tRNA(Lys) + 4 tRNA(Met) + 13 tRNA(Phe) + 8 tRNA(Pro) + 16 tRNA(Ser) + 10 tRNA(Thr) + tRNA(Trp) + 13 tRNA(Tyr) + 16 tRNA(Val) + YBL041W_peptide | cytoplasm | - | - | -
r_YBL072C_peptide_translation | 806 H2O + 403 ATP + 403 GTP + 23 Ala-tRNA(Ala) + 22 Arg-tRNA(Arg) + 8 Asn-tRNA(Asn) + 3 Asp-tRNA(Asp) + 2 Cys-tRNA(Cys) + 7 Gln-tRNA(Gln) + 14 Glu-tRNA(Glu) + 16 Gly-tRNA(Gly) + 4 His-tRNA(His) + 11 Ile-tRNA(Ile) + 10 Leu-tRNA(Leu) + 22 Lys-tRNA(Lys) + 2 Met-tRNA(Met) + 7 Phe-tRNA(Phe) + 4 Pro-tRNA(Pro) + 17 Ser-tRNA(Ser) + 12 Thr-tRNA(Thr) + 3 Trp-tRNA(Trp) + 6 Tyr-tRNA(Tyr) + 8 Val-tRNA(Val) → 806 H+ + 806 phosphate + 403 ADP + 403 GDP + 23 tRNA(Ala) + 22 tRNA(Arg) + 8 tRNA(Asn) + 3 tRNA(Asp) + 2 tRNA(Cys) + 7 tRNA(Gln) + 14 tRNA(Glu) + 16 tRNA(Gly) + 4 tRNA(His) + 11 tRNA(Ile) + 10 tRNA(Leu) + 22 tRNA(Lys) + 2 tRNA(Met) + 7 tRNA(Phe) + 4 tRNA(Pro) + 17 tRNA(Ser) + 12 tRNA(Thr) + 3 tRNA(Trp) + 6 tRNA(Tyr) + 8 tRNA(Val) + YBL072C_peptide | cytoplasm | - | - | -
r_YBL087C_peptide_translation | 554 H2O + 277 ATP + 277 GTP + 15 Ala-tRNA(Ala) + 10 Arg-tRNA(Arg) + 8 Asn-tRNA(Asn) + 5 Asp-tRNA(Asp) + 2 Cys-tRNA(Cys) + 2 Gln-tRNA(Gln) + 4 Glu-tRNA(Glu) + 17 Gly-tRNA(Gly) + 7 Ile-tRNA(Ile) + 9 Leu-tRNA(Leu) + 11 Lys-tRNA(Lys) + 7 Met-tRNA(Met) + 3 Phe-tRNA(Phe) + 7 Pro-tRNA(Pro) + 10 Ser-tRNA(Ser) + 3 Thr-tRNA(Thr) + 2 Trp-tRNA(Trp) + 2 Tyr-tRNA(Tyr) + 14 Val-tRNA(Val) → 554 H+ + 554 phosphate + 277 ADP + 277 GDP + 15 tRNA(Ala) + 10 tRNA(Arg) + 8 tRNA(Asn) + 5 tRNA(Asp) + 2 tRNA(Cys) + 2 tRNA(Gln) + 4 tRNA(Glu) + 17 tRNA(Gly) + 7 tRNA(Ile) + 9 tRNA(Leu) + 11 tRNA(Lys) + 7 tRNA(Met) + 3 tRNA(Phe) + 7 tRNA(Pro) + 10 tRNA(Ser) + 3 tRNA(Thr) + 2 tRNA(Trp) + 2 tRNA(Tyr) + 14 tRNA(Val) + YBL087C_peptide | cytoplasm | - | - | -
r_YBL092W_peptide_translation | 526 H2O + 263 ATP + 263 GTP + 12 Ala-tRNA(Ala) + 11 Arg-tRNA(Arg) + 7 Asn-tRNA(Asn) + 3 Asp-tRNA(Asp) + 2 Gln-tRNA(Gln) + 4 Glu-tRNA(Glu) + 7 Gly-tRNA(Gly) + 8 His-tRNA(His) + 8 Ile-tRNA(Ile) + 9 Leu-tRNA(Leu) + 19 Lys-tRNA(Lys) + 3 Met-tRNA(Met) + 4 Phe-tRNA(Phe) + 5 Pro-tRNA(Pro) + 8 Ser-tRNA(Ser) + 8 Thr-tRNA(Thr) + Trp-tRNA(Trp) + 3 Tyr-tRNA(Tyr) + 9 Val-tRNA(Val) → 526 H+ + 526 phosphate + 263 ADP + 263 GDP + 12 tRNA(Ala) + 11 tRNA(Arg) + 7 tRNA(Asn) + 3 tRNA(Asp) + 2 tRNA(Gln) + 4 tRNA(Glu) + 7 tRNA(Gly) + 8 tRNA(His) + 8 tRNA(Ile) + 9 tRNA(Leu) + 19 tRNA(Lys) + 3 tRNA(Met) + 4 tRNA(Phe) + 5 tRNA(Pro) + 8 tRNA(Ser) + 8 tRNA(Thr) + tRNA(Trp) + 3 tRNA(Tyr) + 9 tRNA(Val) + YBL092W_peptide | cytoplasm | - | - | -
r_YBR031W_peptide_translation | 1454 H2O + 727 ATP + 727 GTP + 45 Ala-tRNA(Ala) + 25 Arg-tRNA(Arg) + 16 Asn-tRNA(Asn) + 7 Asp-tRNA(Asp) + Cys-tRNA(Cys) + 12 Gln-tRNA(Gln) + 16 Glu-tRNA(Glu) + 28 Gly-tRNA(Gly) + 10 His-tRNA(His) + 15 Ile-tRNA(Ile) + 28 Leu-tRNA(Leu) + 32 Lys-tRNA(Lys) + 4 Met-tRNA(Met) + 8 Phe-tRNA(Phe) + 17 Pro-tRNA(Pro) + 25 Ser-tRNA(Ser) + 28 Thr-tRNA(Thr) + 6 Trp-tRNA(Trp) + 6 Tyr-tRNA(Tyr) + 34 Val-tRNA(Val) → 1454 H+ + 1454 phosphate + 727 ADP + 727 GDP + 45 tRNA(Ala) + 25 tRNA(Arg) + 16 tRNA(Asn) + 7 tRNA(Asp) + tRNA(Cys) + 12 tRNA(Gln) + 16 tRNA(Glu) + 28 tRNA(Gly) + 10 tRNA(His) + 15 tRNA(Ile) + 28 tRNA(Leu) + 32 tRNA(Lys) + 4 tRNA(Met) + 8 tRNA(Phe) + 17 tRNA(Pro) + 25 tRNA(Ser) + 28 tRNA(Thr) + 6 tRNA(Trp) + 6 tRNA(Tyr) + 34 tRNA(Val) + YBR031W_peptide | cytoplasm | - | - | -
r_YBR048W_peptide_translation | 630 H2O + 315 ATP + 315 GTP + 10 Ala-tRNA(Ala) + 12 Arg-tRNA(Arg) + 7 Asn-tRNA(Asn) + 2 Asp-tRNA(Asp) + 2 Cys-tRNA(Cys) + 6 Gln-tRNA(Gln) + 4 Glu-tRNA(Glu) + 9 Gly-tRNA(Gly) + 5 His-tRNA(His) + 10 Ile-tRNA(Ile) + 5 Leu-tRNA(Leu) + 20 Lys-tRNA(Lys) + 3 Met-tRNA(Met) + 8 Phe-tRNA(Phe) + 8 Pro-tRNA(Pro) + 9 Ser-tRNA(Ser) + 13 Thr-tRNA(Thr) + Trp-tRNA(Trp) + 6 Tyr-tRNA(Tyr) + 17 Val-tRNA(Val) → 630 H+ + 630 phosphate + 315 ADP + 315 GDP + 10 tRNA(Ala) + 12 tRNA(Arg) + 7 tRNA(Asn) + 2 tRNA(Asp) + 2 tRNA(Cys) + 6 tRNA(Gln) + 4 tRNA(Glu) + 9 tRNA(Gly) + 5 tRNA(His) + 10 tRNA(Ile) + 5 tRNA(Leu) + 20 tRNA(Lys) + 3 tRNA(Met) + 8 tRNA(Phe) + 8 tRNA(Pro) + 9 tRNA(Ser) + 13 tRNA(Thr) + tRNA(Trp) + 6 tRNA(Tyr) + 17 tRNA(Val) + YBR048W_peptide | cytoplasm | - | - | -
r_YBR082C_peptide_translation | 598 H2O + 299 ATP + 299 GTP + 12 Ala-tRNA(Ala) + 4 Arg-tRNA(Arg) + 5 Asn-tRNA(Asn) + 12 Asp-tRNA(Asp) + 3 Cys-tRNA(Cys) + 2 Gln-tRNA(Gln) + 5 Glu-tRNA(Glu) + 6 Gly-tRNA(Gly) + 4 His-tRNA(His) + 11 Ile-tRNA(Ile) + 13 Leu-tRNA(Leu) + 11 Lys-tRNA(Lys) + 3 Met-tRNA(Met) + 5 Phe-tRNA(Phe) + 15 Pro-tRNA(Pro) + 14 Ser-tRNA(Ser) + 9 Thr-tRNA(Thr) + 3 Trp-tRNA(Trp) + 7 Tyr-tRNA(Tyr) + 5 Val-tRNA(Val) → 598 H+ + 598 phosphate + 299 ADP + 299 GDP + 12 tRNA(Ala) + 4 tRNA(Arg) + 5 tRNA(Asn) + 12 tRNA(Asp) + 3 tRNA(Cys) + 2 tRNA(Gln) + 5 tRNA(Glu) + 6 tRNA(Gly) + 4 tRNA(His) + 11 tRNA(Ile) + 13 tRNA(Leu) + 11 tRNA(Lys) + 3 tRNA(Met) + 5 tRNA(Phe) + 15 tRNA(Pro) + 14 tRNA(Ser) + 9 tRNA(Thr) + 3 tRNA(Trp) + 7 tRNA(Tyr) + 5 tRNA(Val) + YBR082C_peptide | cytoplasm | - | - | -
r_YBR084C_A_peptide_translation | 762 H2O + 381 ATP + 381 GTP + 26 Ala-tRNA(Ala) + 28 Arg-tRNA(Arg) + 8 Asn-tRNA(Asn) + 7 Asp-tRNA(Asp) + 7 Gln-tRNA(Gln) + 12 Glu-tRNA(Glu) + 9 Gly-tRNA(Gly) + 7 His-tRNA(His) + 7 Ile-tRNA(Ile) + 16 Leu-tRNA(Leu) + 23 Lys-tRNA(Lys) + 2 Met-tRNA(Met) + Phe-tRNA(Phe) + 2 Pro-tRNA(Pro) + 9 Ser-tRNA(Ser) + 6 Thr-tRNA(Thr) + 2 Trp-tRNA(Trp) + 4 Tyr-tRNA(Tyr) + 14 Val-tRNA(Val) → 762 H+ + 762 phosphate + 381 ADP + 381 GDP + 26 tRNA(Ala) + 28 tRNA(Arg) + 8 tRNA(Asn) + 7 tRNA(Asp) + 7 tRNA(Gln) + 12 tRNA(Glu) + 9 tRNA(Gly) + 7 tRNA(His) + 7 tRNA(Ile) + 16 tRNA(Leu) + 23 tRNA(Lys) + 2 tRNA(Met) + tRNA(Phe) + 2 tRNA(Pro) + 9 tRNA(Ser) + 6 tRNA(Thr) + 2 tRNA(Trp) + 4 tRNA(Tyr) + 14 tRNA(Val) + YBR084C_A_peptide | cytoplasm | - | - | -